One subsystem of 165096.0 (lanl/friendlyNets), a genome-scale metabolic model of Weissella koreensis: 10 reactions.
The model file names no subsystems; reactions are grouped by the subsystem or pathway that their identifiers have in BiGG, VMH, KEGG or MetaCyc, so a group may be only a fragment of its pathway.

reaction | equation | compartment | EC | gene rule | PMID
all-trans-octaprenyl-diphosphate:4-hydroxybenzoate 3-octaprenyltransferase | 4-Hydroxybenzoate + Farnesylfarnesylgeraniol -> 3-Octaprenyl-4-hydroxybenzoate + PPi + H+ | cytosol | 2.5.1.-, 2.5.1.39 | - | -
Chorismate hydroxymutase | Chorismate -> Isochorismate | cytosol | 5.4.4.2, 5.4.99.6 | - | -
2-succinyl-5-enolpyruvyl-6-hydroxy-3-cyclohexene-1-carboxylate synthase | Isochorismate + 2-Oxoglutarate + H+ -> CO2 + 2-Succinyl-5-enolpyruvyl-6-hydroxy-3-cyclohexene-1-carboxylate | cytosol | 2.2.1.9 | - | -
2-succinyl-6-hydroxy-2,4-cyclohexadiene-1-carboxylate synthase | 2-Succinyl-5-enolpyruvyl-6-hydroxy-3-cyclohexene-1-carboxylate -> SHCHC + Pyruvate | cytosol | 4.2.99.20 | - | -
(1R,6R)-6-hydroxy-2-succinylcyclohexa-2,4-diene-1-carboxylate hydrolyase (2-succinylbenzoate-forming) | SHCHC -> H2O + Succinylbenzoate | cytosol | 4.2.1.113 | - | -
O-Succinylbenzoate:CoA ligase (AMP-forming) | Succinylbenzoate + ATP + CoA -> PPi + AMP + H+ + Succinylbenzoyl-CoA | cytosol | 6.2.1.26 | - | -
rxn03396 | 2-Octaprenyl-6-methoxyphenol + NADPH + O2 -> H2O + NADP + H+ + 2-Octaprenyl-6-methoxy-1,4-benzoquinone | cytosol | 1.14.13.- | - | -
rxn03397_c0 | 2-Octaprenyl-6-methoxy-1,4-benzoquinone + S-Adenosyl-L-methionine -> 2-Octaprenyl-3-methyl-6-methoxy-1,4-benzoquinone + S-Adenosyl-homocysteine + H+ | cytosol | 2.1.1.201 | - | -
2-Octaprenyl-3-methyl-6-methoxy-1,4-benzoquinone ,NADPH2:oxygen oxidoreductase | NADPH + O2 + H+ + 2-Octaprenyl-3-methyl-6-methoxy-1,4-benzoquinone -> H2O + NADP + 2-Octaprenyl-3-methyl-5-hydroxy-6-methoxy-1,4-benzoquinone | cytosol | 1.14.13.- | - | -
3-demethylubiquinone-9 3-o-methyltransferase | 2-Octaprenyl-3-methyl-5-hydroxy-6-methoxy-1,4-benzoquinone + S-Adenosyl-L-methionine -> S-Adenosyl-homocysteine + H+ + Ubiquinone-8 | cytosol | 2.1.1.64 | - | -

Subsystem: Ubiquinone and other terpenoid-quinone biosynthesis